# Cardiolipin Biosynthesis CL(a-15:0/i-18:0/19:0/i-24:0) (SMP0461092)

Organism: Homo sapiens
Category: Metabolite Pathway / Metabolic

## Summary
Cardiolipin (CL) is an important component of the inner mitochondrial membrane where it constitutes about 20% of the total lipid composition. It is essential for the optimal function of numerous enzymes that are involved in mitochondrial energy metabolism (Wikipedia). Cardiolipin biosynthesis occurs mainly in the mitochondria, but there also exists an alternative synthesis route for CDP-diacylglycerol that takes place in the endoplasmic reticulum. This second route may supplement this pathway. All membrane-localized enzymes are coloured dark green in the image. First, dihydroxyacetone phosphate (or glycerone phosphate) from glycolysis is used by the cytosolic enzyme glycerol-3-phosphate dehydrogenase [NAD(+)] to synthesize sn-glycerol 3-phosphate. Second, the mitochondrial outer membrane enzyme glycerol-3-phosphate acyltransferase esterifies an acyl-group to the sn-1 position of sn-glycerol 3-phosphate to form 1-acyl-sn-glycerol 3-phosphate (lysophosphatidic acid or LPA). Third, the enzyme 1-acyl-sn-glycerol-3-phosphate acyltransferase converts LPA into phosphatidic acid (PA or 1,2-diacyl-sn-glycerol 3-phosphate) by esterifying an acyl-group to the sn-2 position of the glycerol backbone. PA is then transferred to the inner mitochondrial membrane to continue cardiolipin synthesis. Fourth, magnesium-dependent phosphatidate cytidylyltransferase catalyzes the conversion of PA into CDP-diacylglycerol. Fifth, CDP-diacylglycerol--glycerol-3-phosphate 3-phosphatidyltransferase synthesizes phosphatidylglycerophosphate (PGP). Sixth, phosphatidylglycerophosphatase and protein-tyrosine phosphatase dephosphorylates PGP to form phosphatidylglycerol (PG). Last, cardiolipin synthase catalyzes the synthesis of cardiolipin by transferring a phosphatidyl group from a second CDP-diacylglycerol to PG. It requires a divalent metal cation cofactor.

## Reactions among these elements
1. Dihydroxyacetone phosphate + NADH => Glycerol 3-phosphate + NAD; catalyst: Glycerol-3-phosphate dehydrogenase [NAD(+)], cytoplasmic (GPD1)

## Proteins
Glycerol-3-phosphate dehydrogenase [NAD(+)], cytoplasmic (GPD1, P21695); 1-Acyl-sn-glycerol-3-phosphate acyltransferase epsilon (AGPAT5, Q9NUQ2); Phosphatidate cytidylyltransferase 2 (CDS2, O95674); CDP-diacylglycerol--glycerol-3-phosphate 3-phosphatidyltransferase, mitochondrial (PGS1, Q32NB8); Phosphatidylglycerophosphatase and protein-tyrosine phosphatase 1 (PTPMT1, Q8WUK0); Cardiolipin synthase (CRLS1, Q9UJA2); Glycerol-3-phosphate acyltransferase

## Genes in the diagram
GPAM

## Metabolites
Anteisopentadecanoyl-CoA; CDP-DG(a-15:0/i-18:0); Coenzyme A; Cytidine monophosphate; Cytidine triphosphate; Dihydroxyacetone phosphate; Glycerol 3-phosphate; Hydrogen Ion; Isooctadecanoyl-CoA; NAD; NADH; PG(16:0/16:0); Phosphate; Pyrophosphate; Water

## References
PMID 16678169, PMID 21173190, PMID 22409430, PMID 16460752, PMID 24549054, PMID 7772607, PMID 14702039, PMID 17974005